Chloroalkane and chloroalkene degradation - Actinobacillus genomosp. 2
KEGG pathway agk00625
Organism: Actinobacillus genomosp. 2 (Prokaryotes > Bacteria > other Gammaproteobacteria > Actinobacillus)
Derived from the reference map by orthology, which does not show that the pathway is active here.
Class: Metabolism > Xenobiotics biodegradation and metabolism

## Reactions
* Chloroacetaldehyde => Chloroacetic acid. Chloroacetaldehyde + NAD+ + H2O <=> Chloroacetic acid + NADH + H+ (R05286, EC 1.2.1.3). Catalysed by aldehyde dehydrogenase (NAD+): NYR60_05670, NYR60_09215.
* trans-3-Chloro-2-propene-1-ol => trans-3-Chloroallyl aldehyde. trans-3-Chloro-2-propene-1-ol + NAD+ <=> trans-3-Chloroallyl aldehyde + NADH + H+ (R05233, EC 1.1.1.1). Catalysed by S-(hydroxymethyl)glutathione dehydrogenase / alcohol dehydrogenase: NYR60_00690; acetaldehyde dehydrogenase / alcohol dehydrogenase: adhE (NYR60_01675).
* trans-3-Chloroallyl aldehyde => trans-3-Chloroacrylic acid. trans-3-Chloroallyl aldehyde + H2O <=> trans-3-Chloroacrylic acid + 2 H+ (R05237, EC 1.2.1.3). Catalysed by aldehyde dehydrogenase (NAD+): NYR60_05670, NYR60_09215.
* cis-3-Chloro-2-propene-1-ol => cis-3-Chloroallyl aldehyde. cis-3-Chloro-2-propene-1-ol + NAD+ <=> cis-3-Chloroallyl aldehyde + NADH + H+ (R05234, EC 1.1.1.1). Catalysed by S-(hydroxymethyl)glutathione dehydrogenase / alcohol dehydrogenase: NYR60_00690; acetaldehyde dehydrogenase / alcohol dehydrogenase: adhE.
* cis-3-Chloroallyl aldehyde => cis-3-Chloroacrylic acid. cis-3-Chloroallyl aldehyde + H2O <=> cis-3-Chloroacrylic acid + 2 H+ (R05238, EC 1.2.1.3). Catalysed by aldehyde dehydrogenase (NAD+): NYR60_05670, NYR60_09215.
